Glycosylphosphatidylinositol (GPI)-anchor biosynthesis in Homo sapiens
Subsystem of blankName (QuantitativeBiology/ai-hackathon-humangem), a genome-scale metabolic model of Homo sapiens. It holds 31 reactions and 28 genes.

- dolichyl-phosphate + H+ + O-D-mannosylprotein <-> [protein]-L-serine + dolichyl-phosphate-D-mannose in the cytosol. dolichyl-beta-D-mannosyl-phosphate:protein-serine O-D-mannosyltransferase (EC 2.4.1.109), encoded by POMT2 or POMT1. Rhea 17377; KEGG R04072; MetaNetX MNXR108635.
- PI pool + UDP-N-acetylglucosamine -> H+ + N-acetyl-D-glucosaminylphosphatidylinositol + UDP in the cytosol. MAR08379 (EC 2.4.1.198), encoded by (PIGQ and PIGH and PIGC and PIGA) or HERC3 or PYURF or PIGP or PIGY. KEGG R05916; MetaNetX MNXR102820.
- H2O + N-acetyl-D-glucosaminylphosphatidylinositol -> 6-(alpha-D-glucosaminyl)-1-phosphatidyl-1D-myo-inositol + acetate in the cytosol. MAR08380 (EC 3.5.1.89), encoded by PIGL. KEGG R05917; MetaNetX MNXR95257.
- 6-(alpha-D-glucosaminyl)-1-phosphatidyl-1D-myo-inositol + palmitoyl-CoA -> CoA + glucosaminyl-acylphosphatidylinositol in the cytosol. MAR08381 (EC 2.3.-.-), encoded by PIGW. KEGG R05918; MetaNetX MNXR100415.
- PI pool + UDP-N-acetylglucosamine -> H+ + N-acetyl-D-glucosaminylphosphatidylinositol + UDP in the endoplasmic reticulum. MAR07185 (EC 2.4.1.198), encoded by (PIGQ and PIGH and PIGC and PIGA) or HERC3 or PYURF or PIGP or PIGY. KEGG R05916; MetaNetX MNXR109940.
- H2O + N-acetyl-D-glucosaminylphosphatidylinositol -> 6-(alpha-D-glucosaminyl)-1-phosphatidyl-1D-myo-inositol + acetate in the endoplasmic reticulum. MAR07186 (EC 3.5.1.89), encoded by PIGL. KEGG R05917; MetaNetX MNXR109941.
- 6-(alpha-D-glucosaminyl)-1-phosphatidyl-1D-myo-inositol + H2O -> 6-(alpha-D-glucosaminyl)-1D-myo-inositol + 2 H+ + phosphatidate-LD-PI pool in the endoplasmic reticulum. glycoprotein-phosphatidylinositol phosphatidohydrolase (EC 3.1.4.50), encoded by GPLD1. KEGG R06623; MetaNetX MNXR110401.
- 6-(alpha-D-glucosaminyl)-1-phosphatidyl-1D-myo-inositol + palmitoyl-CoA -> CoA + glucosaminyl-acylphosphatidylinositol in the endoplasmic reticulum. MAR07187 (EC 2.3.-.-), encoded by PIGW. KEGG R05918; MetaNetX MNXR109942.
- dolichyl-phosphate-D-mannose + glucosaminyl-acylphosphatidylinositol -> dolichyl-phosphate + H+ + mgacpail heparan sulfate in the endoplasmic reticulum. MAR08383 (EC 2.4.1.-), encoded by PIGM and PIGX. KEGG R05919; MetaNetX MNXR100422, MNXR109943.
- dolichyl-phosphate-D-mannose + mgacpail heparan sulfate -> dolichyl-phosphate + H+ + m2gacpail heparan sulfate in the endoplasmic reticulum. MAR08384 (EC 2.4.1.-), encoded by PIGV. KEGG R05921; MetaNetX MNXR100490, MNXR109945.
- dolichyl-phosphate-D-mannose + m2gacpail heparan sulfate -> dolichyl-phosphate + H+ + m3gacpail heparan sulfate in the endoplasmic reticulum. MAR08385 (EC 2.4.1.-), encoded by PIGB. KEGG R05922; MetaNetX MNXR100499, MNXR109946.
- m3gacpail heparan sulfate + PE-LD pool -> 1,2-diacylglycerol-LD-PE pool + em3gacpail heparan sulfate in the endoplasmic reticulum. MAR08393, encoded by PIGF or PIGO or PIGG. KEGG R08107; MetaNetX MNXR100501, MNXR111686.
- em3gacpail heparan sulfate + PE-LD pool -> 1,2-diacylglycerol-LD-PE pool + emem2gacpail heparan sulfate in the endoplasmic reticulum. MAR08395, encoded by PIGF or PIGG.
- emem2gacpail heparan sulfate + PE-LD pool -> 1,2-diacylglycerol-LD-PE pool + gpi heparan sulfate in the endoplasmic reticulum. MAR08399 (EC 2.7.-.-), encoded by PIGN.
- glycophosphatidylinositol-(GPI)-anchored-protein-precursor + gpi heparan sulfate -> gpi_prot heparan sulfate + gpi_sig in the endoplasmic reticulum. MAR08404, encoded by PIGS and PIGU and PIGT and PIGK and GPAA1. MetaNetX MNXR100539.
- gpi_prot heparan sulfate + H2O -> dgpi_prot heparan sulfate + H+ + palmitate in the endoplasmic reticulum. MAR08405 (EC 3.1.-.-), encoded by PGAP1. MetaNetX MNXR100419.
- em3gacpail heparan sulfate + PE-LD pool -> 1,2-diacylglycerol-LD-PE pool + em2emgacpail heparan sulfate in the endoplasmic reticulum. MAR08397 (EC 2.7.-.-), encoded by PIGN.
- dolichyl-phosphate-D-mannose + em2emgacpail heparan sulfate -> dolichyl-phosphate + H+ + mem2emgacpail heparan sulfate in the endoplasmic reticulum. MAR08390 (EC 2.4.1.-), encoded by PIGZ. MetaNetX MNXR100530.
- glycophosphatidylinositol-(GPI)-anchored-protein-precursor + mem2emgacpail heparan sulfate -> gpi_sig + mem2emgacpail_prot heparan sulfate in the endoplasmic reticulum. MAR08407, encoded by PIGS and PIGU and PIGT and PIGK and GPAA1. MetaNetX MNXR101316.
- em2emgacpail heparan sulfate + PE-LD pool -> 1,2-diacylglycerol-LD-PE pool + gpi heparan sulfate in the endoplasmic reticulum. MAR08398, encoded by PIGF or PIGG. MetaNetX MNXR100527.
- em2emgacpail heparan sulfate + glycophosphatidylinositol-(GPI)-anchored-protein-precursor -> em2emgacpail_prot heparan sulfate + gpi_sig in the endoplasmic reticulum. MAR08402, encoded by PIGS and PIGU and PIGT and PIGK and GPAA1.
- em2emgacpail_prot heparan sulfate + H2O -> dem2emgacpail_prot heparan sulfate + H+ + palmitate in the endoplasmic reticulum. MAR08403 (EC 3.1.-.-), encoded by PGAP1. MetaNetX MNXR100417.
- m3gacpail heparan sulfate + PE-LD pool -> 1,2-diacylglycerol-LD-PE pool + m2emgacpail heparan sulfate in the endoplasmic reticulum. MAR08394 (EC 2.7.-.-), encoded by PIGN. MetaNetX MNXR100503.
- dolichyl-phosphate-D-mannose + m2emgacpail heparan sulfate -> dolichyl-phosphate + H+ + m3emgacpail heparan sulfate in the endoplasmic reticulum. MAR08389 (EC 2.4.1.-), encoded by PIGZ. MetaNetX MNXR100521.
- m3emgacpail heparan sulfate + PE-LD pool -> 1,2-diacylglycerol-LD-PE pool + mem2emgacpail heparan sulfate in the endoplasmic reticulum. MAR08401, encoded by PIGF or PIGO or PIGG. MetaNetX MNXR101318.
- m2emgacpail heparan sulfate + PE-LD pool -> 1,2-diacylglycerol-LD-PE pool + em2emgacpail heparan sulfate in the endoplasmic reticulum. MAR08396, encoded by PIGF or PIGO or PIGG. MetaNetX MNXR100518.
- glycophosphatidylinositol-(GPI)-anchored-protein-precursor + m3gacpail heparan sulfate -> gpi_sig + m3gacpail_prot heparan sulfate in the endoplasmic reticulum. MAR08406, encoded by PIGS and PIGU and PIGT and PIGK and GPAA1. MetaNetX MNXR101312.
- m2gacpail heparan sulfate + PE-LD pool -> 1,2-diacylglycerol-LD-PE pool + memgacpail heparan sulfate in the endoplasmic reticulum. MAR08392 (EC 2.7.-.-), encoded by PIGN. KEGG R05920; MetaNetX MNXR100496, MNXR109944.
- dolichyl-phosphate-D-mannose + memgacpail heparan sulfate -> dolichyl-phosphate + H+ + m2emgacpail heparan sulfate in the endoplasmic reticulum. MAR08388 (EC 2.4.1.-), encoded by PIGB. MetaNetX MNXR96318.
- mgacpail heparan sulfate + PE-LD pool -> 1,2-diacylglycerol-LD-PE pool + emgacpail heparan sulfate in the endoplasmic reticulum. MAR08391 (EC 2.7.-.-), encoded by PIGN. MetaNetX MNXR100486.
- dolichyl-phosphate-D-mannose + emgacpail heparan sulfate -> dolichyl-phosphate + H+ + memgacpail heparan sulfate in the endoplasmic reticulum. MAR08387 (EC 2.4.1.-), encoded by PIGV. MetaNetX MNXR100516.

Genes: GPLD1, POMT2, POMT1, PIGQ, PIGH, PIGC, PIGA, HERC3, PYURF, PIGP, PIGY, PIGL, PIGW, PIGM, PIGX, PIGV, PIGB, PIGZ, PIGN, PIGF, PIGO, PIGG, PIGS, PIGU, PIGT, PIGK, GPAA1, PGAP1